bin1_SPAdes_re-assembly_contigs.fa_assembly.RAST.mdl (vicru93/Community-scale-metabolic-modelling-in-AD): Coenzyme B Biosynthesis
Organism: an organism or community that the file does not name
5 reactions.
The model file names no subsystems; reactions are grouped by the subsystem or pathway that their identifiers have in BiGG, VMH, KEGG or MetaCyc, so a group may be only a fragment of its pathway.

- NAD + (-)threo-iso(homo)3citrate -> 2-oxooctanedioic acid + NADH + CO2 in the cytosol. threo-iso(homo)3citrate dehydrogenase, no gene assigned.
- H+ + 2-oxooctanedioic acid -> CO2 + 7-oxoheptanoic acid in the cytosol. alpha-ketosubmerate decarboxylase, no gene assigned.
- 7-oxoheptanoic acid + NADH + H+ + L-Cysteine -> 7-mercaptoheptanoic acid + NAD + L-Serine in the cytosol. 7-mercaptoheptanoate synthase, no gene assigned.
- NAD + (-)threo-iso(homo)2citrate -> NADH + CO2 + 2-oxoheptanedioic acid in the cytosol. threo-iso(homo)2citrate dehydrogenase, no gene assigned.
- 2-oxoheptanedioic acid + H2O + Acetyl-CoA -> CoA + H+ + (R)-(homo)3citrate in the cytosol. alpha-ketopimelate:CoA ligase, no gene assigned.